One subsystem of GCA_000026225.1 (dienerlab/2026_strain_course), a genome-scale metabolic model of an organism or community that the file does not name: 30 reactions and 32 genes.

reaction | equation | compartment | EC | gene rule | PMID
L-threo-3-Methylaspartate carboxy-aminomethylmutase | L-threo-3-Methylaspartate ⇌ L-Glutamate | cytosol | 5.4.99.1 | CU928158_2_2257 and CU928158_2_2259 | -
L-Glutamate:NAD+ oxidoreductase (deaminating) | H2O + NAD + L-Glutamate ⇌ H+ + NH3 + NADH + 2-Oxoglutarate | cytosol | 1.4.1.3 | CU928158_2_1219 | -
(S)-malate:NAD+ oxidoreductase | NAD + L-Malate ⇌ H+ + NADH + Oxaloacetate | cytosol | 1.1.1.37 | CU928158_2_3056 | -
acetyl-CoA:oxaloacetate C-acetyltransferase (thioester-hydrolysing) | H2O + Acetyl-CoA + Oxaloacetate → H+ + CoA + Citrate | cytosol | 2.3.3.3, 2.3.3.16, 2.3.3.1 | CU928158_2_2274 or CU928158_2_2527 | -
citrate hydroxymutase | Citrate ⇌ Isocitrate | cytosol | 4.2.1.3 | CU928158_2_133 or CU928158_2_1583 or CU928158_2_2526 or CU928158_2_3478 or CU928158_2_3480 or CU928158_2_3482 | -
Isocitrate:NADP+ oxidoreductase (decarboxylating) | NADP + Isocitrate → CO2 + NADPH + 2-Oxoglutarate | cytosol | 1.1.1.42 | CU928158_2_1695 | -
Isocitrate:NADP+ oxidoreductase (decarboxylating) | NADP + Isocitrate ⇌ H+ + NADPH + Oxalosuccinate | cytosol | 1.1.1.42 | CU928158_2_1695 | -
oxalosuccinate carboxy-lyase (2-oxoglutarate-forming) | H+ + Oxalosuccinate → CO2 + 2-Oxoglutarate | cytosol | 1.1.1.42 | CU928158_2_1695 | -
Isocitrate:NADP+ oxidoreductase | NADP + D-threo-Isocitric acid ⇌ H+ + NADPH + Oxalosuccinate | cytosol | 1.1.1.42 | CU928158_2_1695 | -
Isocitrate:NADP+ oxidoreductase | NADP + D-erythro-Isocitric acid ⇌ H+ + NADPH + Oxalosuccinate | cytosol | 1.1.1.42 | CU928158_2_1695 | -
isocitrate hydro-lyase (cis-aconitate-forming) | Isocitrate ⇌ H2O + cis-Aconitate | cytosol | 4.2.1.3 | CU928158_2_133 or CU928158_2_1583 or CU928158_2_2526 or CU928158_2_3478 or CU928158_2_3480 or CU928158_2_3482 | -
citrate hydro-lyase (cis-aconitate-forming) | Citrate ⇌ H2O + cis-Aconitate | cytosol | 4.2.1.3 | CU928158_2_133 or CU928158_2_1583 or CU928158_2_2526 or CU928158_2_3478 or CU928158_2_3480 or CU928158_2_3482 | -
isocitrate hydro-lyase (cis-aconitate-forming) | D-threo-Isocitric acid ⇌ H2O + cis-Aconitate | cytosol | 4.2.1.3 | CU928158_2_133 or CU928158_2_1583 or CU928158_2_2526 or CU928158_2_3478 or CU928158_2_3480 or CU928158_2_3482 | -
isocitrate hydro-lyase (cis-aconitate-forming) | D-erythro-Isocitric acid ⇌ H2O + cis-Aconitate | cytosol | 4.2.1.3 | CU928158_2_133 or CU928158_2_1583 or CU928158_2_2526 or CU928158_2_3478 or CU928158_2_3480 or CU928158_2_3482 | -
citrate hydroxymutase | Citrate ⇌ D-threo-Isocitric acid | cytosol | 4.2.1.3 | CU928158_2_133 or CU928158_2_1583 or CU928158_2_2526 or CU928158_2_3478 or CU928158_2_3480 or CU928158_2_3482 | -
Isocitrate:NADP+ oxidoreductase (decarboxylating) | NADP + D-threo-Isocitric acid → CO2 + NADPH + 2-Oxoglutarate | cytosol | 1.1.1.42 | CU928158_2_1695 | -
citrate hydroxymutase | Citrate ⇌ D-erythro-Isocitric acid | cytosol | 4.2.1.3 | CU928158_2_133 or CU928158_2_1583 or CU928158_2_2526 or CU928158_2_3478 or CU928158_2_3480 or CU928158_2_3482 | -
Isocitrate:NADP+ oxidoreductase (decarboxylating) | NADP + D-erythro-Isocitric acid → CO2 + NADPH + 2-Oxoglutarate | cytosol | 1.1.1.42 | CU928158_2_1695 | -
(S)-malate hydro-lyase (fumarate-forming) | L-Malate ⇌ H2O + Fumarate | cytosol | 4.2.1.2 | CU928158_2_1335 or CU928158_2_1336 or CU928158_2_2264 or CU928158_2_2718 or CU928158_2_3949 or CU928158_2_3963 | -
fumarate reductase | Fumarate + Menaquinol 8 → Succinate + Menaquinone 8 | cytosol | 1.3.5.1 | (CU928158_2_2271 or CU928158_2_3978 or CU928158_2_3979 or CU928158_2_455) and CU928158_2_3976 and CU928158_2_3977 | -
Succinate:CoA ligase (ADP-forming) | ATP + CoA + Succinate ⇌ Phosphate + ADP + Succinyl-CoA | cytosol | 6.2.1.5 | (CU928158_2_1540 or CU928158_2_2267 or CU928158_2_3924) and (CU928158_2_1541 or CU928158_2_2266 or CU928158_2_3925) | -
fumarate reductase complex (i.e. FRD, involved in anaerobic respiration, repressed in aerobic respiration) | Succinate + Ubiquinone-8 → Fumarate + Ubiquinol-8 | cytosol | 1.3.5.1 | (CU928158_2_2271 or CU928158_2_3978 or CU928158_2_3979 or CU928158_2_455) and CU928158_2_3976 and CU928158_2_3977 | -
fumarate reductase | Fumarate + 2-Demethylmenaquinol 8 → Succinate + 2-Demethylmenaquinone 8 | cytosol | 1.3.5.1 | (CU928158_2_2271 or CU928158_2_3978 or CU928158_2_3979 or CU928158_2_455) and CU928158_2_3976 and CU928158_2_3977 | -
Succinic dehydrogenase | Succinate + Ubiquinone-6 → Fumarate + Ubiquinol-6 | cytosol | 1.3.5.1 | (CU928158_2_2271 or CU928158_2_3978 or CU928158_2_3979 or CU928158_2_455) and CU928158_2_3976 and CU928158_2_3977 | -
fumarate reductase | Fumarate + Menaquinol6 → Succinate + Menaquinone6 | cytosol | 1.3.5.1 | (CU928158_2_2271 or CU928158_2_3978 or CU928158_2_3979 or CU928158_2_455) and CU928158_2_3976 and CU928158_2_3977 | -
succinate dehydrogenase (menaquinol 7:0 proton) | Fumarate [cytosol] + mql7 [extracellular space] ⇌ Succinate [cytosol] + Menaquinone 7 [extracellular space] | several | 1.3.5.1 | (CU928158_2_2271 or CU928158_2_3978 or CU928158_2_3979 or CU928158_2_455) and CU928158_2_3976 and CU928158_2_3977 | -
succinate dehydrogenase (methylmenaquinol 7: 0proton) | Fumarate [cytosol] + methymenaquinol 7 [extracellular space] → Succinate [cytosol] + methylmenaquinone 7 [extracellular space] | several | 1.3.5.1 | (CU928158_2_2271 or CU928158_2_3978 or CU928158_2_3979 or CU928158_2_455) and CU928158_2_3976 and CU928158_2_3977 | -
Itaconate:CoA ligase (ADP-forming) | H+ + ATP + CoA + Itaconate ⇌ Phosphate + ADP + Itaconyl-CoA | cytosol | 6.2.1.5 | (CU928158_2_1540 or CU928158_2_2267 or CU928158_2_3924) and (CU928158_2_1541 or CU928158_2_2266 or CU928158_2_3925) | -
3-(3,5-Diiodo-4-hydroxyphenyl)lactate:NAD+ oxidoreductase | NAD + 3-(3,5-Diiodo-4-hydroxyphenyl)lactate ⇌ H+ + NADH + 3,5-Diiodo-4-hydroxyphenylpyruvate | cytosol | 1.1.1.37 | CU928158_2_3056 | -
L-threo-3-Methylaspartate ammonia-lyase | L-threo-3-Methylaspartate ⇌ NH3 + Mesaconate | cytosol | 4.3.1.2 | CU928158_2_2260 | -

Genes: CU928158_2_1219, CU928158_2_2257, CU928158_2_2259, CU928158_2_1695, CU928158_2_3056, CU928158_2_2274, CU928158_2_2527, CU928158_2_1540, CU928158_2_2267, CU928158_2_3924, CU928158_2_1541, CU928158_2_2266, CU928158_2_3925, CU928158_2_1335, CU928158_2_1336, CU928158_2_2264, CU928158_2_2718, CU928158_2_3949, CU928158_2_3963, CU928158_2_133, CU928158_2_1583, CU928158_2_2526, CU928158_2_3478, CU928158_2_3480, CU928158_2_3482, CU928158_2_2260, CU928158_2_2271, CU928158_2_3978, CU928158_2_3979, CU928158_2_455, CU928158_2_3976, CU928158_2_3977

Subsystem: methylaspartate cycle